# Cardiolipin Biosynthesis CL(16:1(9Z)/22:5(7Z,10Z,13Z,16Z,19Z)/22:5(7Z,10Z,13Z,16Z,19Z)/22:6(4Z,7Z,10Z,13Z,16Z,19Z)) (SMP0027891, PW028768)

Organism: Homo sapiens
Category: Metabolic

## Description
Cardiolipin (CL) is an important component of the inner mitochondrial membrane where it constitutes about 20% of the total lipid composition. It is essential for the optimal function of numerous enzymes that are involved in mitochondrial energy metabolism. (Wikipedia) Cardiolipin biosynthesis occurs mainly in the mitochondria, but there also exists an alternative synthesis route for CDP-diacylglycerol that takes place in the endoplasmic reticulum. This second route may supplement this pathway. All membrane-localized enzymes are coloured dark green in the image. First, dihydroxyacetone phosphate (or glycerone phosphate) from glycolysis is used by the cytosolic enzyme glycerol-3-phosphate dehydrogenase [NAD(+)] to synthesize sn-glycerol 3-phosphate. Second, the mitochondrial outer membrane enzyme glycerol-3-phosphate acyltransferase esterifies an acyl-group to the sn-1 position of sn-glycerol 3-phosphate to form 1-acyl-sn-glycerol 3-phosphate (lysophosphatidic acid or LPA). Third, the enzyme 1-acyl-sn-glycerol-3-phosphate acyltransferase converts LPA into phosphatidic acid (PA or 1,2-diacyl-sn-glycerol 3-phosphate) by esterifying an acyl-group to the sn-2 position of the glycerol backbone. PA is then transferred to the inner mitochondrial membrane to continue cardiolipin synthesis. Fourth, magnesium-dependent phosphatidate cytidylyltransferase catalyzes the conversion of PA into CDP-diacylglycerol. Fifth, CDP-diacylglycerol--glycerol-3-phosphate 3-phosphatidyltransferase synthesizes phosphatidylglycerophosphate (PGP). Sixth, phosphatidylglycerophosphatase and protein-tyrosine phosphatase dephosphorylates PGP to form phosphatidylglycerol (PG). Last, cardiolipin synthase catalyzes the synthesis of cardiolipin by transferring a phosphatidyl group from a second CDP-diacylglycerol to PG. It requires a divalent metal cation cofactor.

## Proteins
Phosphatidate cytidylyltransferase 2 (CDS2, O95674); Cardiolipin synthase (CRLS1, Q9UJA2); CDP-diacylglycerol--glycerol-3-phosphate 3-phosphatidyltransferase, mitochondrial (PGS1, Q32NB8); Glycerol-3-phosphate acyltransferase 1, mitochondrial (GPAM, Q9HCL2); Glycerol-3-phosphate dehydrogenase [NAD(+)], cytoplasmic (GPD1, P21695); Phosphatidylglycerophosphatase and protein-tyrosine phosphatase 1 (PTPMT1, Q8WUK0); 1-acyl-sn-glycerol-3-phosphate acyltransferase epsilon (AGPAT5, Q9NUQ2)

## Metabolites
CDP-DG(16:1(9Z)/22:5(7Z,10Z,13Z,16Z,19Z)); CDP-DG(22:5(7Z,10Z,13Z,16Z,19Z)/22:6(4Z,7Z,10Z,13Z,16Z,19Z)); CL(16:1(9Z)/22:5(7Z,10Z,13Z,16Z,19Z)/22:5(7Z,10Z,13Z,16Z,19Z)/22:6(4Z,7Z,10Z,13Z,16Z,19Z)); Clupanodonoyl-CoA; Coenzyme A; Cytidine monophosphate; Cytidine triphosphate; Dihydroxyacetone phosphate; Glycerol 3-phosphate; Hydrogen Ion; LPA(16:1(9Z)/0:0); NAD; NADH; PA(16:1(9Z)/22:5(7Z,10Z,13Z,16Z,19Z)); PG(16:1(9Z)/22:5(7Z,10Z,13Z,16Z,19Z)); PGP(16:1(9Z)/22:5(7Z,10Z,13Z,16Z,19Z)); Palmitoleyl-CoA; Phosphate; Pyrophosphate; Water

## Reactions and transport
1. NADH + Dihydroxyacetone phosphate + Hydrogen Ion => NAD + Glycerol 3-phosphate; catalysed by Glycerol-3-phosphate dehydrogenase [NAD(+)], cytoplasmic (GPD1)
2. Palmitoleyl-CoA + Glycerol 3-phosphate => Coenzyme A + LPA(16:1(9Z)/0:0); catalysed by Glycerol-3-phosphate acyltransferase 1, mitochondrial (GPAM)
3. Clupanodonoyl-CoA + LPA(16:1(9Z)/0:0) => Coenzyme A + PA(16:1(9Z)/22:5(7Z,10Z,13Z,16Z,19Z)); catalysed by 1-acyl-sn-glycerol-3-phosphate acyltransferase epsilon (AGPAT5)
4. PA(16:1(9Z)/22:5(7Z,10Z,13Z,16Z,19Z)) + Cytidine triphosphate => Pyrophosphate + CDP-DG(16:1(9Z)/22:5(7Z,10Z,13Z,16Z,19Z)); catalysed by Phosphatidate cytidylyltransferase 2 (CDS2); EC 2.7.7.41
5. Glycerol 3-phosphate + CDP-DG(16:1(9Z)/22:5(7Z,10Z,13Z,16Z,19Z)) => Cytidine monophosphate + PGP(16:1(9Z)/22:5(7Z,10Z,13Z,16Z,19Z)); catalysed by CDP-diacylglycerol--glycerol-3-phosphate 3-phosphatidyltransferase, mitochondrial (PGS1); EC 2.7.8.5
6. PGP(16:1(9Z)/22:5(7Z,10Z,13Z,16Z,19Z)) + Water => PG(16:1(9Z)/22:5(7Z,10Z,13Z,16Z,19Z)) + Phosphate; catalysed by Phosphatidylglycerophosphatase and protein-tyrosine phosphatase 1 (PTPMT1)
7. PG(16:1(9Z)/22:5(7Z,10Z,13Z,16Z,19Z)) + CDP-DG(22:5(7Z,10Z,13Z,16Z,19Z)/22:6(4Z,7Z,10Z,13Z,16Z,19Z)) => Cytidine monophosphate + CL(16:1(9Z)/22:5(7Z,10Z,13Z,16Z,19Z)/22:5(7Z,10Z,13Z,16Z,19Z)/22:6(4Z,7Z,10Z,13Z,16Z,19Z)); catalysed by Cardiolipin synthase (CRLS1)

## Linked pathways
Glycolysis via Dihydroxyacetone phosphate

## References
PMID 16678169, PMID 21173190, PMID 22409430, PMID 18238778, PMID 16460752, PMID 24549054, PMID 7772607, PMID 14702039, PMID 17974005